Cofactor and Prosthetic Group Biosynthesis in Oligella urethralis DSM 7531
Subsystem of EMBL GEMs Oligella urethralis DSM 7531, a genome-scale metabolic model of Oligella urethralis DSM 7531. It holds 132 reactions and 104 genes.
The model file names no subsystems; reactions are grouped by the subsystem or pathway that their identifiers have in BiGG, VMH, KEGG or MetaCyc, so a group may be only a fragment of its pathway.

1. 4-amino-4-deoxychorismate synthase (ADCS), EC 2.6.1.85
   Chorismate + L-Glutamine -> 4-amino-4-deoxychorismate + L-Glutamate  (cytosol)
   Genes: DYH35_RS06310 [WP_018026366_1]

2. 4-aminobenzoate synthase (ADCL), EC 4.1.3.38
   4-amino-4-deoxychorismate -> 4-Aminobenzoate + H+ + Pyruvate  (cytosol)
   Genes: DYH35_RS06310 [WP_018026366_1] or mltG [WP_018026641_1]

3. Dihydropteroate synthase (DHPS2), EC 2.5.1.15
   4-Aminobenzoate + 6-hydroxymethyl-dihydropterin pyrophosphate -> Dihydropteroate + Diphosphate  (cytosol)
   Genes: folP [WP_026156741_1]

4. Dihydrofolate synthase (DHFS), EC 6.3.2.17
   ATP + Dihydropteroate + L-Glutamate -> ADP + 7,8-Dihydrofolate + H+ + Phosphate  (cytosol)
   Genes: folC [WP_018026606_1]

5. Dihydrofolate reductase (DHFR), EC 1.5.1.3
   7,8-Dihydrofolate + H+ + NADPH <-> NADP+ + 5,6,7,8-Tetrahydrofolate  (cytosol)
   Genes: DYH35_RS02870 [WP_018025861_1]

6. 1-deoxy-D-xylulose 5-phosphate synthase (DXPS), EC 2.2.1.7
   Glyceraldehyde 3-phosphate + H+ + Pyruvate -> CO2 + 1-deoxy-D-xylulose 5-phosphate  (cytosol)
   Genes: dxs [WP_018027174_1]

7. 1-deoxy-D-xylulose reductoisomerase (DXPRIi), EC 1.1.1.267
   1-deoxy-D-xylulose 5-phosphate + H+ + NADPH -> 2-C-methyl-D-erythritol 4-phosphate + NADP+  (cytosol)
   Genes: dxr [WP_018026621_1]

8. 2-C-methyl-D-erythritol 4-phosphate cytidylyltransferase (MEPCT), EC 2.7.7.60
   2-C-methyl-D-erythritol 4-phosphate + CTP + H+ -> 4-(cytidine 5'-diphospho)-2-C-methyl-D-erythritol + Diphosphate  (cytosol)
   Genes: ispD [WP_018026330_1]

9. 4-(cytidine 5'-diphospho)-2-C-methyl-D-erythritol kinase (CDPMEK), EC 2.7.1.148
   4-(cytidine 5'-diphospho)-2-C-methyl-D-erythritol + ATP -> 2-phospho-4-(cytidine 5'-diphospho)-2-C-methyl-D-erythritol + ADP + H+  (cytosol)
   Genes: WP_018025846.1

10. 2-C-methyl-D-erythritol 2,4-cyclodiphosphate synthase (MECDPS), EC 4.6.1.12
   2-phospho-4-(cytidine 5'-diphospho)-2-C-methyl-D-erythritol -> 2-C-methyl-D-erythritol 2,4-cyclodiphosphate + CMP  (cytosol)
   Genes: ispF [WP_018026331_1]

11. 2C-methyl-D-erythritol 2,4 cyclodiphosphate dehydratase (MECDPDH2)
   2-C-methyl-D-erythritol 2,4-cyclodiphosphate + NADH -> 1-hydroxy-2-methyl-2-(E)-butenyl 4-diphosphate + H2O + NAD+  (cytosol)
   Genes: ispG [WP_018026016_1]

12. 1-hydroxy-2-methyl-2-(E)-butenyl 4-diphosphate reductase (dmpp) (DMPPS), EC 1.17.1.2
   H+ + 1-hydroxy-2-methyl-2-(E)-butenyl 4-diphosphate + NADH -> Dimethylallyl diphosphate + H2O + NAD+  (cytosol)
   Genes: rpsA [WP_018026133_1] or ispH [WP_018026382_1]

13. Dimethylallyltranstransferase (DMATT), EC 2.5.1.1
   Dimethylallyl diphosphate + Isopentenyl diphosphate -> Geranyl diphosphate + Diphosphate  (cytosol)
   Genes: DYH35_RS05330 [WP_018027173_1]

14. Geranyltranstransferase (GRTT), EC 2.5.1.10
   Geranyl diphosphate + Isopentenyl diphosphate -> Farnesyl diphosphate + Diphosphate  (cytosol)
   Genes: DYH35_RS04910 [WP_018026176_1] or DYH35_RS05330 [WP_018027173_1]

15. Octaprenyl pyrophosphate synthase (OCTDPS), EC 2.5.1.90
   Farnesyl diphosphate + 5 Isopentenyl diphosphate -> All-trans-Octaprenyl diphosphate + 5 Diphosphate  (cytosol)
   Genes: DYH35_RS01225 [WP_018025570_1]

16. 1,4-dihydroxy-2-naphthoate octaprenyltransferase (DHNAOT4), EC 2.5.1.74
   1,4-Dihydroxy-2-naphthoate + H+ + All-trans-Octaprenyl diphosphate -> 2-Demethylmenaquinol 8 + CO2 + Diphosphate  (cytosol)

17. S-adenosylmethione:2-demthylmenaquinole methyltransferase (menaquinone 8) (AMMQLT8), EC 2.1.1.163
   2-Demethylmenaquinol 8 + S-Adenosyl-L-methionine -> S-Adenosyl-L-homocysteine + H+ + Menaquinol 8  (cytosol)
   Genes: ubiE [WP_018025879_1]

18. Hydroxybenzoate octaprenyltransferase (HBZOPT), EC 2.5.1.39
   4-Hydroxybenzoate + All-trans-Octaprenyl diphosphate -> 3-Octaprenyl-4-hydroxybenzoate + Diphosphate  (cytosol)
   Genes: ubiA [WP_018025464_1]

19. Octaprenyl-hydroxybenzoate decarboxylase (OPHBDC), EC 4.1.1.98
   3-Octaprenyl-4-hydroxybenzoate + H+ -> 2-Octaprenylphenol + CO2  (cytosol)
   Genes: DYH35_RS02710 [WP_018025892_1] or DYH35_RS09040 [WP_018026801_1] or (DYH35_RS02710 [WP_018025892_1] and DYH35_RS09040 [WP_018026801_1])

20. 2-Octaprenylphenol hydroxylase (OPHHX)
   2-Octaprenylphenol + 0.5 O2 -> 2-Octaprenyl-6-hydroxyphenol  (cytosol)
   Genes: ubiB [WP_018025876_1]

21. Undecaprenyl diphosphate synthase (UDCPDPS), EC 2.5.1, 2.5.1.31, 2.5.1.
   Farnesyl diphosphate + 8 Isopentenyl diphosphate -> 8 Diphosphate + Undecaprenyl diphosphate  (cytosol)
   Genes: uppS [WP_018026619_1]

22. 1-hydroxy-2-methyl-2-(E)-butenyl 4-diphosphate reductase (ipdp) (IPDPS), EC 1.17.1.2
   H+ + 1-hydroxy-2-methyl-2-(E)-butenyl 4-diphosphate + NADH -> H2O + Isopentenyl diphosphate + NAD+  (cytosol)
   Genes: rpsA [WP_018026133_1] or ispH [WP_018026382_1]

23. Pyridoxine 5'-phosphate synthase (PDX5PS)
   1-deoxy-D-xylulose 5-phosphate + NAD+ + O-Phospho-4-hydroxy-L-threonine -> CO2 + H+ + 2 H2O + NADH + Pyridoxine 5'-phosphate + Phosphate  (cytosol)
   Genes: pdxA [WP_018027151_1]

24. Pyridoxine 5'-phosphate oxidase (PDX5POi), EC 1.4.3.5
   O2 + Pyridoxine 5'-phosphate -> Hydrogen peroxide + Pyridoxal 5'-phosphate  (cytosol)
   Genes: pdxH [WP_018026762_1]

25. D-alanine transaminase (ALATA_D2)
   D-Alanine + Pyridoxal 5'-phosphate -> Pyridoxamine 5'-phosphate + Pyruvate  (cytosol)
   Genes: glyA [WP_018025620_1]

26. Hypothetical enyme (HYPOE), EC 3.1.3.74
   H2O + Pyridoxamine 5'-phosphate -> Phosphate + Pyridoxamine  (cytosol)

27. Pyridoxamine 5'-phosphate oxidase (PYAM5PO), EC 1.4.3.5
   H2O + O2 + Pyridoxamine 5'-phosphate -> Hydrogen peroxide + Ammonium + Pyridoxal 5'-phosphate  (cytosol)
   Genes: pdxH [WP_018026762_1]

28. Alanine transaminase (ALATA_L2)
   L-Alanine + Pyridoxal 5'-phosphate -> Pyridoxamine 5'-phosphate + Pyruvate  (cytosol)
   Genes: glyA [WP_018025620_1]

29. Thiazole phosphate synthesis (THZPSN)
   ATP + L-Cysteine + 1-deoxy-D-xylulose 5-phosphate + L-Tyrosine -> 4-Methyl-5-(2-phosphoethyl)-thiazole + L-Alanine + AMP + CO2 + H+ + H2O + Diphosphate + 4-Hydroxy-benzyl alcohol  (cytosol)
   Genes: DYH35_RS03070 [WP_018025822_1] or thiL [WP_018025830_1]

30. Thiamine-phosphate diphosphorylase (TMPPP), EC 2.5.1.3
   2-Methyl-4-amino-5-hydroxymethylpyrimidine diphosphate + 4-Methyl-5-(2-phosphoethyl)-thiazole + H+ -> Diphosphate + Thiamin monophosphate  (cytosol)
   Genes: thiE [WP_018025579_1]

31. Thiamine-phosphate kinase (TMPK), EC 2.7.4.16
   ATP + Thiamin monophosphate -> ADP + Thiamine diphosphate  (cytosol)
   Genes: thiL [WP_018025830_1]

32. Acidphosphatase (THMDP), EC 3.1.3.2
   2 H2O + Thiamine diphosphate -> H+ + 2 Phosphate + Thiamin  (cytosol)

33. Gamma-glutamylcysteine synthetase (GLUCYS), EC 6.3.2.2
   ATP + L-Cysteine + L-Glutamate -> ADP + Gamma-L-Glutamyl-L-cysteine + H+ + Phosphate  (cytosol)
   Genes: gshA [WP_018025517_1]

34. Glutathione synthetase (GTHS), EC 6.3.2.3
   ATP + Gamma-L-Glutamyl-L-cysteine + Glycine -> ADP + Reduced glutathione + H+ + Phosphate  (cytosol)
   Genes: gshB [WP_018026320_1]

35. Formaldehyde glutathione ligase (spontaneous) (FALGTHLs), EC 4.4.1.22
   Formaldehyde + Reduced glutathione <-> Hydroxymethylglutathione  (cytosol)
   Genes: none (spontaneous)

36. Formaldehyde dehydrogenase (FALDH2), EC 1.1.1, 1.1.1.284
   Hydroxymethylglutathione + NAD+ <-> S-Formylglutathione + H+ + NADH  (cytosol)
   Genes: WP_018027200.1

37. S-Formylglutathione hydralase (SFGTHi), EC 3.1.2.12
   S-Formylglutathione + H2O -> Formate + Reduced glutathione + H+  (cytosol)
   Genes: fghA [WP_018027201_1]

38. Glutathione oxidoreductase (GTHOr), EC 1.8.1.7
   Oxidized glutathione + H+ + NADPH <-> 2 Reduced glutathione + NADP+  (cytosol)
   Genes: gorA [WP_018025871_1]

39. Glutamyl-tRNA synthetase (GLUTRS), EC 6.1.1.24
   ATP + L-Glutamate + TRNA (Glu) -> AMP + L-Glutamyl-tRNA(Glu) + Diphosphate  (cytosol)
   Genes: gltX [WP_018025606_1]

40. Glutamyl-tRNA reductase (GLUTRR), EC 1.2.1.70
   L-Glutamyl-tRNA(Glu) + H+ + NADPH -> L-Glutamate 1-semialdehyde + NADP+ + TRNA (Glu)  (cytosol)
   Genes: hemA [WP_026156774_1]

41. Glutamate-1-semialdehyde aminotransferase (G1SAT), EC 5.4.3.8
   L-Glutamate 1-semialdehyde <-> 5-Amino-4-oxopentanoate  (cytosol)
   Genes: hemL [WP_018025578_1]

42. Porphobilinogen synthase (PPBNGS), EC 4.2.1.24
   2 5-Amino-4-oxopentanoate -> H+ + 2 H2O + Porphobilinogen  (cytosol)
   Genes: hemB [WP_018025440_1]

43. Hydroxymethylbilane synthase (HMBS), EC 4.3.1.8
   H2O + 4 Porphobilinogen -> Hydroxymethylbilane + 4 Ammonium  (cytosol)
   Genes: hemC [WP_018026364_1]

44. Uroporphyrinogen-III synthase (UPP3S), EC 4.2.1.75
   Hydroxymethylbilane -> H2O + Uroporphyrinogen III  (cytosol)
   Genes: DYH35_RS06305 [WP_018026365_1]

45. Uroporphyrinogen methyltransferase (UPP3MT), EC 2.1.1.107
   2 S-Adenosyl-L-methionine + Uroporphyrinogen III -> 2 S-Adenosyl-L-homocysteine + Dihydrosirohydrochlorin + H+  (cytosol)
   Genes: DYH35_RS06315 [WP_018026367_1] or cysG [WP_018026699_1]

46. Sirohydrochlorin dehydrogenase (NAD) (SHCHD2), EC 1.3.1.76
   Dihydrosirohydrochlorin + NAD+ -> H+ + NADH + Sirohydrochlorin  (cytosol)
   Genes: cysG [WP_018026699_1]

47. Sirohydrochlorin ferrochelatase (SHCHF), EC 4.99.1.4
   Fe2+ + Sirohydrochlorin -> 3 H+ + Siroheme  (cytosol)
   Genes: cysG [WP_018026699_1]

48. Uroporphyrinogen decarboxylase (uroporphyrinogen III) (UPPDC1), EC 4.1.1.37
   4 H+ + Uroporphyrinogen III -> 4 CO2 + Coproporphyrinogen III  (cytosol)
   Genes: hemE [WP_018025497_1]

49. Oxygen Independent coproporphyrinogen-III oxidase (CPPPGO2), EC 1.3.99.22
   2 S-Adenosyl-L-methionine + Coproporphyrinogen III -> 2 CO2 + 2 5'-Deoxyadenosine + 2 L-Methionine + Protoporphyrinogen IX  (cytosol)
   Genes: hemW [WP_018026070_1] or hemN [WP_018026659_1]

50. 5'-deoxyadenosine nuclosidase (5DOAN)
   5'-Deoxyadenosine + H2O -> 5'-deoxyribose + Adenine  (cytosol)
   Genes: DYH35_RS09660 [WP_018026504_1]

51. Protoporphyrinogen oxidase (aerobic) (PPPGO), EC 1.3.3.4
   1.5 O2 + Protoporphyrinogen IX -> 3 H2O + Protoporphyrin  (cytosol)
   Genes: prmC [WP_018025894_1]

52. Ferrochelatase (FCLT), EC 4.99.1.1
   Fe2+ + Protoporphyrin -> 2 H+ + Protoheme  (cytosol)
   Genes: hemH [WP_018025714_1]

53. O-Phospho-4-hydroxy-L-threonine:2-oxoglutarate aminotransferase (OHPBAT), EC 2.6.1.52
   L-Glutamate + 2-Oxo-3-hydroxy-4-phosphobutanoate <-> 2-Oxoglutarate + O-Phospho-4-hydroxy-L-threonine  (cytosol)
   Genes: serC [WP_018026139_1]

54. S-adenosylmethione:2-demethylmenaquinone methyltransferase (AMMQT8_2)
   2-Demethylmenaquinone 8 + S-Adenosyl-L-methionine -> S-Adenosyl-L-homocysteine + H+ + Menaquinone 8  (cytosol)
   Genes: ubiE [WP_018025879_1]

55. L-aspartate oxidase (ASPO4)
   L-Aspartate + Menaquinone 8 -> H+ + Iminoaspartate + Menaquinol 8  (cytosol)

56. Quinolinate synthase (QULNS), EC 2.5.1.72
   Dihydroxyacetone phosphate + Iminoaspartate -> 2 H2O + Phosphate + Quinolinate  (cytosol)
   Genes: nadA [WP_018027087_1]

57. Nicotinate-nucleotide diphosphorylase (carboxylating) (NNDPR), EC 2.4.2.19
   2 H+ + 5-Phospho-alpha-D-ribose 1-diphosphate + Quinolinate -> CO2 + Nicotinate D-ribonucleotide + Diphosphate  (cytosol)
   Genes: DYH35_RS11295 [WP_018027000_1] or nadC [WP_018027330_1]

58. 4-amino-2-methyl-5-phosphomethylpyrimidine synthetase (AMPMS)
   5-amino-1-(5-phospho-D-ribosyl)imidazole + H2O -> 4-Amino-2-methyl-5-phosphomethylpyrimidine + 2 Formate + 4 H+  (cytosol)
   Genes: thiC [WP_018025928_1]

59. Phosphomethylpyrimidine kinase (PMPK), EC 2.7.4.7
   4-Amino-2-methyl-5-phosphomethylpyrimidine + ATP -> 2-Methyl-4-amino-5-hydroxymethylpyrimidine diphosphate + ADP  (cytosol)
   Genes: thiE [WP_018025579_1] or thiD [WP_018025873_1]

60. 4-amino-2-methyl-5-phosphomethylpyrimidine synthetase (AMPMS2)
   5-amino-1-(5-phospho-D-ribosyl)imidazole + H2O + NAD+ -> 4-Amino-2-methyl-5-phosphomethylpyrimidine + 2 Formate + 3 H+ + NADH  (cytosol)
   Genes: thiC [WP_018025928_1]

61. Aspartate 1-decarboxylase (ASP1DC), EC 4.1.1.15
   L-Aspartate + H+ -> Beta-Alanine + CO2  (cytosol)
   Genes: panD [WP_018026525_1]

62. Pantothenate synthase (PANTS), EC 6.3.2.1
   Beta-Alanine + ATP + (R)-Pantoate -> AMP + H+ + (R)-Pantothenate + Diphosphate  (cytosol)
   Genes: panC [WP_018027053_1]

63. Pantothenate kinase (PNTK), EC 2.7.1.33
   ATP + (R)-Pantothenate -> D-4'-Phosphopantothenate + ADP + H+  (cytosol)
   Genes: DYH35_RS02435 [WP_018025949_1]

64. Phosphopantothenate-cysteine ligase (PPNCL2), EC 6.3.2.5
   D-4'-Phosphopantothenate + CTP + L-Cysteine -> N-((R)-4-Phosphopantothenoyl)-L-cysteine + CMP + H+ + Diphosphate  (cytosol)
   Genes: coaBC [WP_018025735_1]

65. Phosphopantothenoylcysteine decarboxylase (PPCDC), EC 4.1.1.36
   N-((R)-4-Phosphopantothenoyl)-L-cysteine + H+ -> CO2 + Pantetheine 4'-phosphate  (cytosol)
   Genes: coaBC [WP_018025735_1]

66. Pantetheine-phosphate adenylyltransferase (PTPATi), EC 2.7.7.3
   ATP + H+ + Pantetheine 4'-phosphate -> Dephospho-CoA + Diphosphate  (cytosol)
   Genes: coaD [WP_018025838_1]

67. Dephospho-CoA kinase (DPCOAK), EC 2.7.1.24
   ATP + Dephospho-CoA -> ADP + CoA + H+  (cytosol)
   Genes: coaE [WP_018025936_1]

68. Biotin synthase (ala-L producing) (BTS2)
   L-Cysteine + Dethiobiotin -> L-Alanine + Biotin + 2 H+  (cytosol)
   Genes: bioB [WP_018026842_1]

69. Biotin synthase (BTS3r), EC 2.8.1.6
   Dethiobiotin + 2 Sulfur <-> Biotin + Hydrogen sulfide  (cytosol)

70. Biotin synthase (BTS4), EC 2.8.1.6
   S-Adenosyl-L-methionine + Dethiobiotin + Sulfur -> Biotin + 5'-Deoxyadenosine + H+ + L-Methionine  (cytosol)
   Genes: bioB [WP_018026842_1]

71. Cyclic pyranopterin monophosphate synthase (CPMPS), EC 4.1.99.18
   GTP + H2O -> Cyclic pyranopterin monophosphate + Diphosphate  (cytosol)
   Genes: moaC [WP_018026113_1] and moaA [WP_018026646_1]

72. Molybdopterin synthase (MPTS)
   Cyclic pyranopterin monophosphate + Cu2+ + 2 MoaD Protein with thiocarboxylate -> 5 H+ + 2 MoaD Protein with carboxylate + Molybdopterin  (cytosol)

73. Molybdopterin synthase sulfurylase (MPTSS)
   ATP + H+ + MoaD Protein with carboxylate -> MoaD Protein with bound AMP + Diphosphate  (cytosol)
   Genes: DYH35_RS08775 [WP_026156872_1] or DYH35_RS01900 [WP_026156888_1]

74. MoaD sulfuration (nadh, assumed) (MOADSUx)
   IscS with bound sulfur + MoaD Protein with bound AMP + NADH -> AMP + IscS sulfur acceptor protein + MoaD Protein with thiocarboxylate + NAD+  (cytosol)

75. ISC Cysteine desulfuration (ICYSDS)
   L-Cysteine + IscS sulfur acceptor protein -> L-Alanine + IscS with bound sulfur  (cytosol)
   Genes: DYH35_RS03985 [WP_018027337_1]

76. ISC [2Fe-2S] regeneration (I2FE2SR)
   [2Fe-1S] desulfurated iron-sulfur cluster + IscS with bound sulfur + IscU scaffold protein -> 4 H+ + IscS sulfur acceptor protein + IscU with bound [2Fe-2S] cluster  (cytosol)
   Genes: iscU [WP_018027336_1] and DYH35_RS03985 [WP_018027337_1]

77. ISC [2Fe-2S] Synthesis II (I2FE2SS2)
   FADH2 + 2 Fe2+ + 2 IscS with bound sulfur + IscU with bound [2Fe-2S] cluster -> FAD + 6 H+ + 2 IscS sulfur acceptor protein + IscU with two bound [2Fe-2S] clusters  (cytosol)
   Genes: cyaY [WP_018025448_1] and iscU [WP_018027336_1] and DYH35_RS03985 [WP_018027337_1]

78. ISC [4Fe-4S] Reduction (I4FE4SR)
   FADH2 + 2 H+ + IscU with two bound [2Fe-2S] clusters -> FAD + IscU with bound [4Fe-4S] cluster  (cytosol)
   Genes: iscU [WP_018027336_1]

79. ISC [4Fe-4S] Transfer (I4FE4ST)
   4 H+ + IscU with bound [4Fe-4S] cluster -> [4Fe-4S] iron-sulfur cluster + IscU scaffold protein  (cytosol)
   Genes: iscA [WP_018027335_1] and iscU [WP_018027336_1]

80. Lipoate synthase (LIPOS)
   [4Fe-4S] iron-sulfur cluster + 2 S-Adenosyl-L-methionine + H+ + NAD+ + Octanoate (protein bound) -> [2Fe-2S] iron-sulfur cluster + 2 5'-Deoxyadenosine + 2 Fe2+ + Lipoate (protein bound) + 2 L-Methionine + NADH  (cytosol)
   Genes: lipA [WP_018025942_1]

81. Biotin synthase (BTS5)
   [2Fe-2S] iron-sulfur cluster + S-Adenosyl-L-methionine + Dethiobiotin -> [2Fe-1S] desulfurated iron-sulfur cluster + Biotin + 5'-Deoxyadenosine + H+ + L-Methionine  (cytosol)
   Genes: bioB [WP_018026842_1]

82. ISC [2Fe-2S] Transfer (I2FE2ST)
   4 H+ + IscU with bound [2Fe-2S] cluster -> [2Fe-2S] iron-sulfur cluster + IscU scaffold protein  (cytosol)
   Genes: iscA [WP_018027335_1] and iscU [WP_018027336_1]

83. Molybdopterin adenylyltransferase (MPTAT), EC 2.7.7.75
   ATP + H+ + Molybdopterin -> Adenylated molybdopterin + Diphosphate  (cytosol)
   Genes: mog [WP_018026647_1]

84. Bis-molybdenum cofactor synthase (BMOCOS)
   Molybdenum cofactor + Adenylated molybdopterin -> AMP + Bis-molybdenum cofactor + Cu2+  (cytosol)
   Genes: DYH35_RS06825 [WP_018026109_1]

85. Bis-molybdopterin guanine dinucleotide synthase (single GDP) (BMOGDS1)
   Bis-molybdenum cofactor + GTP + H+ -> Bis-molybdopterin mono-guanine dinucleotide + Diphosphate  (cytosol)
   Genes: mobA [WP_018026108_1]

86. Bis-molybdopterin guanine dinucleotide synthase (BMOGDS2)
   Bis-molybdopterin mono-guanine dinucleotide + GTP + H+ -> Bis-molybdopterin guanine dinucleotide + Diphosphate  (cytosol)
   Genes: mobA [WP_018026108_1]

87. Molybdenum cofactor synthase (MOCOS)
   2 H+ + Molybdate + Adenylated molybdopterin -> AMP + Cu2+ + H2O + Molybdenum cofactor  (cytosol)
   Genes: DYH35_RS06825 [WP_018026109_1]

88. 3,4-Dihydroxy-2-butanone-4-phosphate synthase (DB4PS), EC 4.1.99.12
   D-Ribulose 5-phosphate -> 3,4-dihydroxy-2-butanone 4-phosphate + Formate + H+  (cytosol)
   Genes: WP_018025833.1

89. Riboflavin synthase (RBFSa), EC 2.5.1.78
   4-(1-D-Ribitylamino)-5-aminouracil + 3,4-dihydroxy-2-butanone 4-phosphate -> 6,7-Dimethyl-8-(1-D-ribityl)lumazine + 2 H2O + Phosphate  (cytosol)
   Genes: ribH [WP_018025832_1]

90. Riboflavin synthase (RBFSb), EC 2.5.1.9
   2 6,7-Dimethyl-8-(1-D-ribityl)lumazine -> 4-(1-D-Ribitylamino)-5-aminouracil + Riboflavin  (cytosol)
   Genes: DYH35_RS01485 [WP_018025623_1]

91. Flavin reductase (FLVR), EC 1.5.1.41
   H+ + NADPH + Riboflavin -> NADP+ + Reduced riboflavin  (cytosol)
   Genes: DYH35_RS07380 [WP_018025998_1] or (cysI [WP_018026694_1] and DYH35_RS10200 [WP_018026695_1])

92. Flavin reductase (NAD) (FLVRx), EC 1.5.1.41
   H+ + NADH + Riboflavin -> NAD+ + Reduced riboflavin  (cytosol)
   Genes: DYH35_RS07380 [WP_018025998_1]

93. Riboflavin kinase (RBFK), EC 2.7.1.26
   ATP + Riboflavin -> ADP + FMN + H+  (cytosol)
   Genes: ribF [WP_018025738_1]

94. FMN adenylyltransferase (FMNAT), EC 2.7.7.2
   ATP + FMN + H+ -> FAD + Diphosphate  (cytosol)
   Genes: ribF [WP_018025738_1]

95. FMN reductase (FMNRx), EC 1.5.1.42
   FMN + H+ + NADH -> Reduced FMN + NAD+  (cytosol)
   Genes: DYH35_RS07380 [WP_018025998_1]

96. FMN reductase (FMNRx2), EC 1.5.1.39
   FMN + H+ + NADPH -> Reduced FMN + NADP+  (cytosol)
   Genes: DYH35_RS07380 [WP_018025998_1] or (cysI [WP_018026694_1] and DYH35_RS10200 [WP_018026695_1])

97. 1,4-dihydroxy-2-napthoyl-CoA synthase (DHNCOAS)
   H+ + O-Succinylbenzoyl-CoA -> 1,4-dihydroxy-2-napthoyl-CoA + H2O  (cytosol)

98. 1,4-dihydroxy-2-napthoyl-CoA thioesterase (DHNCOAT)
   1,4-dihydroxy-2-napthoyl-CoA + H2O -> CoA + 1,4-Dihydroxy-2-naphthoate + H+  (cytosol)
   Genes: ybgC [WP_018025510_1]

99. Erythrose 4-phosphate dehydrogenase (E4PD), EC 1.2.1.72
   D-Erythrose 4-phosphate + H2O + NAD+ <-> 4-Phospho-D-erythronate + 2 H+ + NADH  (cytosol)
   Genes: gap [WP_018026794_1]

100. Erythronate 4-phosphate (4per) dehydrogenase (PERD), EC 1.1.1.290
   4-Phospho-D-erythronate + NAD+ <-> H+ + NADH + 2-Oxo-3-hydroxy-4-phosphobutanoate  (cytosol)

101. FAD reductase (FADRx), EC 1.5.1.45
   FAD + H+ + NADH -> FADH2 + NAD+  (cytosol)
   Genes: DYH35_RS07380 [WP_018025998_1]

102. FAD reductase (FADRx2), EC 1.5.1.45
   FAD + H+ + NADPH -> FADH2 + NADP+  (cytosol)
   Genes: cysI [WP_018026694_1] and DYH35_RS10200 [WP_018026695_1]

103. Fe(III) reduction (FE3Ri)
   FADH2 + 2 Fe3+ -> FAD + 2 Fe2+ + 2 H+  (cytosol)
   Genes: DYH35_RS07380 [WP_018025998_1]

104. GDP diphosphokinase (GDPDPK), EC 2.7.6.5
   ATP + GDP -> AMP + H+ + Guanosine 3',5'-bis(diphosphate)  (cytosol)
   Genes: WP_026156898.1 or WP_081606592.1

105. Guanosine-3',5'-bis(diphosphate) 3'-diphosphatase (PPGPPDP), EC 3.1.7.2
   H2O + Guanosine 3',5'-bis(diphosphate) -> GDP + Diphosphate  (cytosol)
   Genes: WP_081606592.1

106. Glutathione hydralase (periplasmic) (GTHRDHpp), EC 3.4.19, 3.4.19.13
   Reduced glutathione + H2O -> Cys-Gly + L-Glutamate  (periplasm)
   Genes: ggt [WP_018027076_1]

107. GTP cyclohydrolase I (GTPCI), EC 3.5.4.16
   GTP + H2O -> 2-Amino-4-hydroxy-6-(erythro-1,2,3-trihydroxypropyl)dihydropteridine triphosphate + Formate + H+  (cytosol)
   Genes: folE2 [WP_018027175_1] or folE [WP_018027461_1]

108. Dihydroneopterin triphosphate pyrophosphatase (DNTPPA), EC 3.6.1.67
   2-Amino-4-hydroxy-6-(erythro-1,2,3-trihydroxypropyl)dihydropteridine triphosphate + H2O -> Dihydroneopterin monophosphate + H+ + Diphosphate  (cytosol)
   Genes: DYH35_RS00950 [WP_018025512_1] or DYH35_RS01215 [WP_018025568_1] or recQ [WP_018025819_1] or DYH35_RS05180 [WP_018026124_1] or DYH35_RS10335 [WP_018026669_1]

109. Dihydroneopterin monophosphate dephosphorylase (DNMPPA), EC 3.6.1.-
   Dihydroneopterin monophosphate + H2O -> Dihydroneopterin + Phosphate  (cytosol)
   Genes: DYH35_RS00950 [WP_018025512_1] or DYH35_RS01010 [WP_018025524_1] or recQ [WP_018025819_1] or DYH35_RS05180 [WP_018026124_1] or DYH35_RS10335 [WP_018026669_1]

110. Dihydroneopterin aldolase reversible (DHNPA2r), EC 4.1.2.25
   Dihydroneopterin <-> 6-hydroxymethyl dihydropterin + Glycolaldehyde  (cytosol)

111. 6-hydroxymethyl-dihydropterin pyrophosphokinase (HPPK2), EC 2.7.6.3
   6-hydroxymethyl dihydropterin + ATP -> 6-hydroxymethyl-dihydropterin pyrophosphate + AMP + H+  (cytosol)
   Genes: folK [WP_018025626_1]

112. GTP cyclohydrolase II (25drapp) (GTPCII2), EC 3.5.4.25
   GTP + 3 H2O -> 2,5-Diamino-6-(ribosylamino)-4-(3H)-pyrimidinone 5'-phosphate + Formate + 2 H+ + Diphosphate  (cytosol)
   Genes: WP_018025833.1

113. Diaminohydroxyphosphoribosylaminopryrimidine deaminase (25drapp) (DHPPDA2), EC 3.5.4.26
   2,5-Diamino-6-(ribosylamino)-4-(3H)-pyrimidinone 5'-phosphate + H+ + H2O -> 5-Amino-6-(5'-phosphoribosylamino)uracil + Ammonium  (cytosol)
   Genes: ribD [WP_018025622_1]

114. 5-amino-6-(5-phosphoribosylamino)uracil reductase (APRAUR), EC 1.1.1.193
   5-Amino-6-(5'-phosphoribosylamino)uracil + H+ + NADPH -> 5-Amino-6-(5'-phosphoribitylamino)uracil + NADP+  (cytosol)
   Genes: ribD [WP_018025622_1]

115. Pyrimidine phosphatase (PMDPHT), EC 3.1.3.-
   5-Amino-6-(5'-phosphoribitylamino)uracil + H2O -> 4-(1-D-Ribitylamino)-5-aminouracil + Phosphate  (cytosol)
   Genes: aceK [WP_018026456_1]

116. GTP diphosphokinase (GTPDPK), EC 2.7.6.5
   ATP + GTP -> AMP + Guanosine 3'-diphosphate 5'-triphosphate + H+  (cytosol)
   Genes: WP_026156898.1

117. Guanosine 3'-diphosphate 5'-triphosphate 3'-diphosphatase (GDPTPDP), EC 3.1.7.2
   Guanosine 3'-diphosphate 5'-triphosphate + H2O -> GTP + Diphosphate  (cytosol)
   Genes: WP_081606592.1

118. Guanosine-5'-triphosphate,3'-diphosphate diphosphatase (GTPDPDP), EC 3.6.1.40
   Guanosine 3'-diphosphate 5'-triphosphate + H2O -> H+ + Phosphate + Guanosine 3',5'-bis(diphosphate)  (cytosol)
   Genes: DYH35_RS08410 [WP_018025669_1]

119. Hydroxyethylthiazole kinase (HETZK), EC 2.7.1.50
   4-Methyl-5-(2-hydroxyethyl)-thiazole + ATP -> 4-Methyl-5-(2-phosphoethyl)-thiazole + ADP + H+  (cytosol)

120. Hydroxymethylpyrimidine kinase (ATP) (HMPK1), EC 2.7.1.49
   4-Amino-5-hydroxymethyl-2-methylpyrimidine + ATP -> 4-Amino-2-methyl-5-phosphomethylpyrimidine + ADP + H+  (cytosol)
   Genes: thiE [WP_018025579_1] or thiD [WP_018025873_1]

121. Lipoyl(octanoyl) transferase (LIPOCT)
   H+ + Octanoyl-ACP (n-C8:0ACP) -> Acyl carrier protein + Octanoate (protein bound)  (cytosol)
   Genes: lipB [WP_018025943_1]

122. 3-methyl-2-oxobutanoate hydroxymethyltransferase (MOHMT), EC 2.1.2.11
   3-Methyl-2-oxobutanoate + H2O + 5,10-Methylenetetrahydrofolate -> 2-Dehydropantoate + 5,6,7,8-Tetrahydrofolate  (cytosol)
   Genes: panB [WP_018027094_1]

123. 2-dehydropantoate 2-reductase (DPR), EC 1.1.1.169
   2-Dehydropantoate + H+ + NADPH -> NADP+ + (R)-Pantoate  (cytosol)

124. NAD diphosphatase (NADDP), EC 3.6.1.9
   H2O + NAD+ -> AMP + 2 H+ + NMN  (cytosol)
   Genes: ligA [WP_018026341_1]

125. Nicotinamide-nucleotide adenylyltransferase (NMNAT), EC 2.7.7.18
   ATP + H+ + NMN -> NAD+ + Diphosphate  (cytosol)
   Genes: nadD [WP_018025678_1]

126. NAD kinase (NADK), EC 2.7.1.23
   ATP + NAD+ -> ADP + H+ + NADP+  (cytosol)
   Genes: DYH35_RS08190 [WP_018025712_1]

127. NAD nucleosidase (NADN), EC 3.5.1.-
   H2O + NAD+ -> ADPribose + H+ + Nicotinamide  (cytosol)

128. Nicotinamidase (NNAM), EC 3.5.1.19
   H2O + Nicotinamide -> Nicotinate + Ammonium  (cytosol)
   Genes: DYH35_RS10350 [WP_018026666_1]

129. Nicotinic acid mononucleotide pyrophosphorylase (NAMNPP), EC 6.3.4.21
   ATP + H2O + Nicotinate + 5-Phospho-alpha-D-ribose 1-diphosphate -> ADP + Nicotinate D-ribonucleotide + Phosphate + Diphosphate  (cytosol)
   Genes: pncB [WP_018026970_1]

130. NAD synthase (nh3) (NADS1), EC 6.3.1.5
   ATP + Deamino-NAD+ + Ammonium -> AMP + H+ + NAD+ + Diphosphate  (cytosol)
   Genes: DYH35_RS05040 [WP_018026152_1]

131. Nmn hydrolysis (NMNR), EC 3.1.3.5
   H2O + NMN -> Phosphate + N Ribosylnicotinamide C11H15N2O5  (extracellular space)
   Genes: cysI [WP_018026694_1]

132. Pyridoxal kinase (PYDXK), EC 2.7.1.35
   ATP + Pyridoxal -> ADP + H+ + Pyridoxal 5'-phosphate  (cytosol)